A KEGG organism pathway
Organism: Lactococcus lactis subsp. lactis CV56 (Prokaryotes > Bacteria > Bacilli > Lactococcus)
Derived from the reference map by orthology, which does not show that the pathway is active here.

Reactions:
Protoporphyrin => Heme. Protoporphyrin + Fe2+ <=> Heme + 2 H+ (R00310, EC 4.98.1.1). Catalysed by protoporphyrin/coproporphyrin ferrochelatase: hemH (CVCAS_1475).
N1-(5-Phospho-alpha-D-ribosyl)-5,6-dimethylbenzimidazole => alpha-Ribazole. N1-(5-Phospho-alpha-D-ribosyl)-5,6-dimethylbenzimidazole + H2O <=> alpha-Ribazole + Orthophosphate (R04594, EC 3.1.3.73). Catalysed by alpha-ribazole phosphatase: cobC (CVCAS_1755).
Coproporphyrin III => Fe-coproporphyrin III. Fe-coproporphyrin III + 2 H+ <=> Coproporphyrin III + Fe2+ (R11329, EC 4.99.1.9). Catalysed by protoporphyrin/coproporphyrin ferrochelatase: hemH.

Name of this pathway: Porphyrin metabolism - Lactococcus lactis subsp. lactis CV56
KEGG pathway llt00860
Class: Metabolism > Metabolism of cofactors and vitamins

Porphyrins are a group of chemical compounds with the backbone ring structure consisting of four linked pyrrole units. Metal complexes of porphyrins, as well as those of corrinoids with the one-carbon shorter ring structure, play important biological roles. They include iron-containing heme, magnesium-containing chlorophyll, nickel-containing coenzyme F430 and cobalt-containing cobamide (such as vitamin B12 coenzyme) as shown in this map.
